Glycine, serine and threonine metabolism in Bacteroides stercoris
Subsystem of 46506.2062 (emmamglass/Bacterial_Pathogens_GENRE_Database), a genome-scale metabolic model of Bacteroides stercoris. It holds 22 reactions and 26 genes.
The model file names no subsystems; reactions are grouped by the subsystem or pathway that their identifiers have in BiGG, VMH, KEGG or MetaCyc, so a group may be only a fragment of its pathway.
Gene identifiers with a prefix, such as pbj:VN24_22255, appear to be sequence matches in KEGG and can belong to other species.

reaction | equation | compartment | EC | gene rule | PMID
R09800 | Ectoine + H2O ⇌ (2S)-2-acetamido-4-aminobutanoate | cytosol | 3.5.4.44 | pbj:VN24_22255 or bfd:NCTC4823_03395 | -
Rxn0-5234.M.Chlamyexp.L-Allo-Threonine | L-Allothreonine ⇌ Glycine + Acetaldehyde | cytosol | 4.1.2.48, 4.1.2.49, 4.1.2.5 | bun:Bun01g_18010 | -
5,10-Methylenetetrahydrofolate:glycine hydroxymethyltransferase | L-Serine + Tetrahydrofolate ⇌ H2O + Glycine + 5-10-Methylenetetrahydrofolate | cytosol | 2.1.2.1 | bun:Bun01g_27000 or aji:C0Z10_10315 | -
Glycine-Cleavage Complex (Lipoylprotein), Mitochondrial | Glycine + H+ + Lipoylprotein ⇌ S-Aminomethyldihydrolipoylprotein + CO2 | cytosol | 1.4.4.2 | bun:Bun01g_23850 | -
S-Aminomethyldihydrolipoylprotein:(6S)-Tetrahydrofolate Aminomethyltransferase (Ammonia-Forming) | Tetrahydrofolate + S-Aminomethyldihydrolipoylprotein ⇌ NH3 + 5-10-Methylenetetrahydrofolate + Dihydrolipolprotein | cytosol | 2.1.2.10 | bun:Bun01g_20810 | -
dihydrolipoylprotein:NAD+ oxidoreductase | Dihydrolipolprotein + NAD ⇌ Lipoylprotein + NADH + H+ | cytosol | 1.8.1.4 | bhl:Bache_0734 | -
Threonine Aldolase | L-Threonine ⇌ Glycine + Acetaldehyde | cytosol | 4.1.2.5 | bun:Bun01g_18010 | -
Acetyl-Coa:Glycine C-Acetyltransferase | Acetyl-CoA + Glycine ⇌ CoA + L-2-Amino-acetoacetate | cytosol | 2.3.1.29 | bhf:C3V43_12865 | -
L-Threonine:NAD+ oxidoreductase | L-Threonine + NAD ⇌ L-2-Amino-acetoacetate + NADH + H+ | cytosol | 1.1.1.103 | spib:G8759_17270 | -
Creatine amidinohydrolase | Creatine + H2O → Urea + Sarcosine | cytosol | 3.5.3.3 | rsk:RSKD131_0051 | -
3Php Transaminase | phosphoserine + 2-Oxoglutarate ⇌ 3-Phosphonooxypyruvate + L-Glutamate | cytosol | 2.6.1.52 | bis:DXK01_018290 | -
Phosphoglycerate Dehydrogenase | 3-Phosphoglycerate + NAD ⇌ NADH + H+ + 3-Phosphonooxypyruvate | cytosol | 1.1.1.95 | bun:Bun01g_23700 | -
Aspartate Kinase | ATP + L-Aspartate ⇌ ADP + 4-Phospho-L-aspartate | cytosol | 2.7.2.4 | bun:Bun01g_02440 or bun:Bun01g_31430 or bun:Bun01g_13630 | -
Aspartate-Semialdehyde Dehydrogenase | 4-Phospho-L-aspartate + NADPH + H+ ⇌ L-Aspartate4-semialdehyde + NADP + Phosphate | cytosol | 1.2.1.11 | kci:CKCE_0405 or bzg:C4H11_07355 | -
Homoserine Dehydrogenase | NAD + L-Homoserine ⇌ NADH + H+ + L-Aspartate4-semialdehyde | cytosol | 1.1.1.3 | bun:Bun01g_13630 | -
Homoserine Dehydrogenase | NADP + L-Homoserine ⇌ NADPH + H+ + L-Aspartate4-semialdehyde | cytosol | 1.1.1.3 | bun:Bun01g_13630 | -
D-Glycerate Dehydrogenase | NAD + Glycerate ⇌ Hydroxypyruvate + NADH + H+ | cytosol | 1.1.1.26, 1.1.1.29, 1.1.1.81 | bun:Bun01g_24460 | -
O-Phospho-L-homoserine phospho-lyase (adding water) | O-Phospho-L-homoserine + H2O → Phosphate + L-Threonine | cytosol | 4.2.3.1, 4.2.99.2 | bhl:Bache_1166 | -
L-O-Phosphoserine phosphohydrolase | H2O + phosphoserine → Phosphate + L-Serine | cytosol | 3.1.3.3 | bis:DXK01_016080 | -
Tryptophan Synthase | L-Serine + Indoleglycerol phosphate ⇌ H2O + L-Tryptophan + Glyceraldehyde3-phosphate | cytosol | 4.2.1.20 | bun:Bun01g_29390 or bun:Bun01g_33260 or bcel:BcellWH2_05250 | -
L-Serine Ammonia-Lyase | L-Serine → NH3 + Pyruvate | cytosol | 4.2.1.13, 4.3.1.17, 4.3.1.19 | bcel:BcellWH2_04702 | -
Cdp-Diacylglycerol:L-Serine 3-Phosphatidyltransferase | L-Serine + CDP-diacylglycerol ⇌ CMP + H+ + ps_BS | cytosol | 2.7.8.8 | bcac:CGC64_00300 | -

Genes: bhl:Bache_0734, bun:Bun01g_27000, aji:C0Z10_10315, kci:CKCE_0405, bzg:C4H11_07355, bun:Bun01g_29390, bun:Bun01g_33260, bcel:BcellWH2_05250, bcel:BcellWH2_04702, spib:G8759_17270, bun:Bun01g_23850, pbj:VN24_22255, bfd:NCTC4823_03395, bun:Bun01g_18010, rsk:RSKD131_0051, bis:DXK01_018290, bun:Bun01g_23700, bun:Bun01g_02440, bun:Bun01g_31430, bun:Bun01g_13630, bun:Bun01g_24460, bun:Bun01g_20810, bhl:Bache_1166, bhf:C3V43_12865, bis:DXK01_016080, bcac:CGC64_00300